# Cardiolipin Biosynthesis CL(15:0/18:2(9Z,11Z)/20:0/i-21:0) (SMP0662461)

Organism: Rattus norvegicus
Category: Metabolite Pathway / Metabolic
Propagated by homology from SMP0221945

## Description
Cardiolipin (CL) is an important component of the inner mitochondrial membrane where it constitutes about 20% of the total lipid composition. It is essential for the optimal function of numerous enzymes that are involved in mitochondrial energy metabolism (Wikipedia). Cardiolipin biosynthesis occurs mainly in the mitochondria, but there also exists an alternative synthesis route for CDP-diacylglycerol that takes place in the endoplasmic reticulum. This second route may supplement this pathway. All membrane-localized enzymes are coloured dark green in the image. First, dihydroxyacetone phosphate (or glycerone phosphate) from glycolysis is used by the cytosolic enzyme glycerol-3-phosphate dehydrogenase [NAD(+)] to synthesize sn-glycerol 3-phosphate. Second, the mitochondrial outer membrane enzyme glycerol-3-phosphate acyltransferase esterifies an acyl-group to the sn-1 position of sn-glycerol 3-phosphate to form 1-acyl-sn-glycerol 3-phosphate (lysophosphatidic acid or LPA). Third, the enzyme 1-acyl-sn-glycerol-3-phosphate acyltransferase converts LPA into phosphatidic acid (PA or 1,2-diacyl-sn-glycerol 3-phosphate) by esterifying an acyl-group to the sn-2 position of the glycerol backbone. PA is then transferred to the inner mitochondrial membrane to continue cardiolipin synthesis. Fourth, magnesium-dependent phosphatidate cytidylyltransferase catalyzes the conversion of PA into CDP-diacylglycerol. Fifth, CDP-diacylglycerol--glycerol-3-phosphate 3-phosphatidyltransferase synthesizes phosphatidylglycerophosphate (PGP). Sixth, phosphatidylglycerophosphatase and protein-tyrosine phosphatase dephosphorylates PGP to form phosphatidylglycerol (PG). Last, cardiolipin synthase catalyzes the synthesis of cardiolipin by transferring a phosphatidyl group from a second CDP-diacylglycerol to PG. It requires a divalent metal cation cofactor.

## References
PMID 15057822, PMID 22673903, PMID 15489334, PMID 15632090